Organism: Homo sapiens
Category: Metabolic

## Summary
A triglyceride (TG, triacylglycerol, TAG, or triacylglyceride) is an ester derived from glycerol and three fatty acids. Triglycerides are the main constituents of body fat in humans and other animals, as well as vegetable fat. They are also present in the blood to enable the bidirectional transference of adipose fat and blood glucose from the liver, and are a major component of human skin oils. (Wikipedia) De novo biosynthesis of triglycerides is also known as the phosphatidic acid pathway, and it is mainly associated with the liver and adipose tissue. All membrane-localized enzymes are coloured dark green in the image. First, dihydroxyacetone phosphate (or glycerone phosphate) from glycolysis is used by the cytosolic enzyme glycerol-3-phosphate dehydrogenase [NAD(+)] to synthesize sn-glycerol 3-phosphate. Second, the mitochondrial outer membrane enzyme glycerol-3-phosphate acyltransferase esterifies an acyl-group to the sn-1 position of sn-glycerol 3-phosphate to form 1-acyl-sn-glycerol 3-phosphate (lysophosphatidic acid or LPA). The next three steps are localized to the endoplasmic reticulum membrane. The enzyme 1-acyl-sn-glycerol-3-phosphate acyltransferase converts LPA into phosphatidic acid (1,2-diacyl-sn-glycerol 3-phosphate) by esterifying an acyl-group to the sn-2 position of the glycerol backbone. Next, magnesium-dependent phosphatidate phosphatase catalyzes the conversion of phosphatidic acid into diacylglycerol. Last, the enzyme diacylglycerol O-acyltransferase synthesizes triacylglycerol from diacylglycerol and a fatty acyl-CoA.

## Steps
1. NADH + Dihydroxyacetone phosphate + Hydrogen Ion => NAD + Glycerol 3-phosphate; enzyme: Glycerol-3-phosphate dehydrogenase [NAD(+)], cytoplasmic (GPD1)
2. Isotetracosanoyl-CoA + Glycerol 3-phosphate => Coenzyme A + LPA(i-24:0/0:0); enzyme: Glycerol-3-phosphate acyltransferase 1, mitochondrial (GPAM)
3. Isoheneicosanoyl-CoA + LPA(i-24:0/0:0) => Coenzyme A + PA(i-24:0/i-21:0); enzyme: 1-acyl-sn-glycerol-3-phosphate acyltransferase alpha (AGPAT1)
4. PA(i-24:0/i-21:0) + Water => DG(i-24:0/i-21:0/0:0) + Phosphate; enzyme: Phosphatidate phosphatase LPIN1 (LPIN1)
5. Heptadecanoyl-CoA + DG(i-24:0/i-21:0/0:0) => Coenzyme A + TG(i-24:0/i-21:0/17:0); enzyme: Diacylglycerol O-acyltransferase 1 (DGAT1)

## Linked pathways
Glycolysis via Dihydroxyacetone phosphate

## Proteins
Glycerol-3-phosphate acyltransferase 1, mitochondrial (GPAM, Q9HCL2); Glycerol-3-phosphate dehydrogenase [NAD(+)], cytoplasmic (GPD1, P21695); 1-acyl-sn-glycerol-3-phosphate acyltransferase alpha (AGPAT1, Q99943); Diacylglycerol O-acyltransferase 1 (DGAT1, O75907); Phosphatidate phosphatase LPIN1 (LPIN1, Q14693)

## Metabolites
Coenzyme A; DG(i-24:0/i-21:0/0:0); Dihydroxyacetone phosphate; Glycerol 3-phosphate; Heptadecanoyl-CoA; Hydrogen Ion; Isoheneicosanoyl-CoA; Isotetracosanoyl-CoA; LPA(i-24:0/0:0); NAD; NADH; PA(i-24:0/i-21:0); Phosphate; TG(i-24:0/i-21:0/17:0); Water

## References
PMID 18238778, PMID 21873652, PMID 16214399, PMID 8944226, PMID 24549054, PMID 7772607, PMID 14702039, PMID 17974005

Pathway: De Novo Triacylglycerol Biosynthesis TG(i-24:0/i-21:0/17:0) (SMP0043240, PW044144)